AGORA2 Bacillus cereus W: Inositol phosphate metabolism
Organism: Bacillus cereus W
11 reactions and 9 genes.

1. Myo-Inositol 1-Phosphatase (MI1PP), EC 3.1.3.25
   Water + 1D-myo-inositol 1-phosphate(2-) → myo-inositol + hydrogenphosphate  (cytosol)
   Genes: BCW_RS20420
   Rhea 27673; KEGG R01185; MetaNetX MNXR101570

2. inositol 2 dehydrogenase (INS2D), EC 1.1.1.18
   myo-inositol + Nicotinamide adenine dinucleotide → 2-Inosose + proton + Nicotinamide adenine dinucleotide - reduced  (cytosol)
   Genes: WP_001101687.1
   MetaNetX MNXR3109

3. 2-Inosose dehydratase (2INSD), EC 4.2.1.44
   2-Inosose → D-2,3-Diketo 4-deoxy-epi-inositol + Water  (cytosol)
   Genes: BCW_RS08955
   MetaNetX MNXR73960

4. D-2,3-Diketo 4-deoxy-epi-inositol dehydratase (DKDID), EC 3.7.1
   D-2,3-Diketo 4-deoxy-epi-inositol + Water → 2-deoxy-5-keto-D-gluconic acid + proton  (cytosol)
   Genes: BCW_RS08960
   MetaNetX MNXR87216

5. 5-deoxy-glucuronate isomerase (EC 5.3.1.-) (5DGCLURI), EC 5.3.1.30
   5-Deoxy glucuronic acid ⇌ 2-deoxy-5-keto-D-gluconic acid  (cytosol)
   Genes: WP_000900828.1 or BCW_RS08945
   MetaNetX MNXR18179

6. 2-Deoxy-5-Keto-D-gluconate kinase (D5KGK), EC 2.7.1.92
   ATP + 2-deoxy-5-keto-D-gluconic acid → ADP + 6-phosphonato-5-dehydro-2-deoxy-D-gluconate(3-) + proton  (cytosol)
   Genes: BCW_RS08970 and (WP_000900828.1 or BCW_RS08945)
   MetaNetX MNXR8291

7. 2-Deoxy-5-keto-D-gluconate 6-phosphate aldolase (D5KGPA), EC 4.1.2.29
   6-phosphonato-5-dehydro-2-deoxy-D-gluconate(3-) → Dihydroxyacetone phosphate + 3-oxopropanoate  (cytosol)
   Genes: BCW_RS08950
   MetaNetX MNXR7164

8. D-2,3-Dikety 4-deoxy-epi-inisitol dehydratase (DKDID2), EC 3.7.1.22
   D-2,3-Diketo 4-deoxy-epi-inositol + Water → 5-Deoxy glucuronic acid + proton  (cytosol)
   Genes: BCW_RS08960
   MetaNetX MNXR75503

9. Myo-Inositol 3-Phosphatase (MI3PP), EC 3.1.3.25
   Water + 1D-myo-inositol 3-phosphate(2-) → myo-inositol + hydrogenphosphate  (cytosol)
   Genes: BCW_RS20420
   Rhea 30742; KEGG R01187; MetaNetX MNXR101574

10. Myo-Inositol 4-Phosphatase (MI4PP), EC 3.1.3.25
   Water + 1D-myo-inositol 4-phosphate(2-) → myo-inositol + hydrogenphosphate  (cytosol)
   Genes: BCW_RS20420
   Rhea 30738; KEGG R01186; MetaNetX MNXR101579

11. ATP:1-phosphatidyl-1D-myo-inositol-4-phosphate 5-phosphotransferase (PMIPPT)
   ATP + 1-phosphatidyl-1D-myo-inositol 4-phosphate(3-) ⇌ ADP + proton + phosphatidylinositol 4,5-bisphosphate  (cytosol)
   Genes: WP_000836643.1